# Biosynthesis of amino acids - Chlamydia muridarum Nigg3
KEGG pathway cmx01230
Organism: Chlamydia muridarum Nigg3 (Prokaryotes > Bacteria > Chlamydiota > Chlamydia)
The steps and any description are KEGG's general ones. This genome's genes are matched to them by orthology.
Class: Pathway map

This map presents a modular architecture of the biosynthesis pathways of twenty amino acids, which may be viewed as consisting of the core part and its extensions. The core part is the KEGG module for conversion of three-carbon compounds from glyceraldehyde-3P to pyruvate, together with the pathways around serine and glycine. This KEGG module is the most conserved one in the KEGG MODULE database and is found in almost all the completely sequenced genomes. The extensions are the pathways containing the reaction modules RM001, RM033, RM032, and RM002 for biosynthesis of branched-chain amino acids (left) and basic amino acids (bottom), and the pathways for biosynthesis of histidine and aromatic amino acids (top right). It is interesting to note that the so-called essential amino acids that cannot be synthesized in human and other organisms generally appear in these extensions. Furthermore, the bottom extension of basic amino acids appears to be most divergent containing multiple pathways for lysine biosynthesis and multiple gene sets for arginine biosynthesis.

Shikimate pathway, phosphoenolpyruvate + erythrose-4P => chorismate (module M00022, complete in this genome)
1. Phosphoenolpyruvate + D-Erythrose 4-phosphate => 2-Dehydro-3-deoxy-D-arabino-heptonate 7-phosphate. Phosphoenolpyruvate + D-Erythrose 4-phosphate + H2O <=> 2-Dehydro-3-deoxy-D-arabino-heptonate 7-phosphate + Orthophosphate (R01826, EC 2.5.1.54). Catalysed by 3-deoxy-7-phosphoheptulonate synthase: DNC_03350.
2. 2-Dehydro-3-deoxy-D-arabino-heptonate 7-phosphate => 3-Dehydroquinate. 2-Dehydro-3-deoxy-D-arabino-heptonate 7-phosphate <=> 3-Dehydroquinate + Orthophosphate (R03083, EC 4.2.3.4). Catalysed by 3-dehydroquinate synthase: DNC_03285.
3. 3-Dehydroquinate => 3-Dehydroshikimate. 3-Dehydroquinate <=> 3-Dehydroshikimate + H2O (R03084, EC 4.2.1.10). Catalysed by 3-dehydroquinate dehydratase / shikimate dehydrogenase: DNC_03290.
4. 3-Dehydroshikimate => Shikimate. Shikimate + NADP+ <=> 3-Dehydroshikimate + NADPH + H+ (R02413, EC 1.1.1.25). Catalysed by 3-dehydroquinate dehydratase / shikimate dehydrogenase: DNC_03290.
5. Shikimate => Shikimate 3-phosphate. ATP + Shikimate <=> ADP + Shikimate 3-phosphate (R02412, EC 2.7.1.71). Catalysed by shikimate kinase: DNC_03275.
6. Shikimate 3-phosphate => 5-O-(1-Carboxyvinyl)-3-phosphoshikimate. Phosphoenolpyruvate + Shikimate 3-phosphate <=> Orthophosphate + 5-O-(1-Carboxyvinyl)-3-phosphoshikimate (R03460, EC 2.5.1.19). Catalysed by 3-phosphoshikimate 1-carboxyvinyltransferase: DNC_03270.
7. 5-O-(1-Carboxyvinyl)-3-phosphoshikimate => Chorismate. 5-O-(1-Carboxyvinyl)-3-phosphoshikimate <=> Chorismate + Orthophosphate (R01714, EC 4.2.3.5). Catalysed by chorismate synthase: DNC_03280.

Glycolysis, core module involving three-carbon compounds (module M00002, complete in this genome)
1. Glycerone phosphate <=> D-Glyceraldehyde 3-phosphate. D-Glyceraldehyde 3-phosphate <=> Glycerone phosphate (R01015, EC 5.3.1.1). Catalysed by triosephosphate isomerase (TIM): DNC_03065.
2. D-Glyceraldehyde 3-phosphate <=> 3-Phospho-D-glyceroyl phosphate. D-Glyceraldehyde 3-phosphate + Orthophosphate + NAD+ <=> 3-Phospho-D-glyceroyl phosphate + NADH + H+ (R01061, EC 1.2.1.12). Catalysed by glyceraldehyde 3-phosphate dehydrogenase (phosphorylating): DNC_04030.
3. 3-Phospho-D-glyceroyl phosphate <=> 3-Phospho-D-glycerate. ATP + 3-Phospho-D-glycerate <=> ADP + 3-Phospho-D-glyceroyl phosphate (R01512, EC 2.7.2.3). Catalysed by phosphoglycerate kinase: pgk (DNC_00345).
4. 3-Phospho-D-glycerate <=> 2-Phospho-D-glycerate. 2-Phospho-D-glycerate <=> 3-Phospho-D-glycerate (R01518, EC 5.4.2.11). Catalysed by 2,3-bisphosphoglycerate-dependent phosphoglycerate mutase: DNC_00500.
5. 2-Phospho-D-glycerate <=> Phosphoenolpyruvate. 2-Phospho-D-glycerate <=> Phosphoenolpyruvate + H2O (R00658, EC 4.2.1.11). Catalysed by enolase 1/2/3: eno (DNC_04450).
6. Phosphoenolpyruvate => Pyruvate. ATP + Pyruvate <=> ADP + Phosphoenolpyruvate (R00200, EC 2.7.1.40). Catalysed by pyruvate kinase: DNC_03090.

Pentose phosphate pathway, non-oxidative phase, fructose-6P => ribose-5P (module M00007, complete in this genome)
1. D-Fructose 6-phosphate + D-Glyceraldehyde 3-phosphate <=> D-Erythrose 4-phosphate + D-Xylulose 5-phosphate (R01067, EC 2.2.1.1). Catalysed by transketolase: DNC_00690.
2. D-Erythrose 4-phosphate + D-Fructose 6-phosphate <=> Sedoheptulose 7-phosphate + D-Glyceraldehyde 3-phosphate. Sedoheptulose 7-phosphate + D-Glyceraldehyde 3-phosphate <=> D-Erythrose 4-phosphate + D-Fructose 6-phosphate (R08575, EC 2.2.1.2). Catalysed by transaldolase: DNC_02970.
3. Sedoheptulose 7-phosphate + D-Glyceraldehyde 3-phosphate <=> D-Ribose 5-phosphate + D-Xylulose 5-phosphate (R01641, EC 2.2.1.1). Catalysed by transketolase: DNC_00690.
4. D-Xylulose 5-phosphate <=> D-Ribulose 5-phosphate. D-Ribulose 5-phosphate <=> D-Xylulose 5-phosphate (R01529, EC 5.1.3.1). Catalysed by ribulose-phosphate 3-epimerase: DNC_01975.
5. D-Ribulose 5-phosphate <=> D-Ribose 5-phosphate. D-Ribose 5-phosphate <=> D-Ribulose 5-phosphate (R01056, EC 5.3.1.6). Catalysed by ribose 5-phosphate isomerase A: DNC_02440.

Lysine biosynthesis, DAP aminotransferase pathway, aspartate => lysine (module M00527, partly present)
1. L-Aspartate => 4-Phospho-L-aspartate. ATP + L-Aspartate <=> ADP + 4-Phospho-L-aspartate (R00480, EC 2.7.2.4). Catalysed by aspartate kinase: DNC_03250.
2. 4-Phospho-L-aspartate => L-Aspartate 4-semialdehyde. L-Aspartate 4-semialdehyde + Orthophosphate + NADP+ <=> 4-Phospho-L-aspartate + NADPH + H+ (R02291, EC 1.2.1.11). Catalysed by aspartate-semialdehyde dehydrogenase: DNC_03255.
3. L-Aspartate 4-semialdehyde => (2S,4S)-4-Hydroxy-2,3,4,5-tetrahydrodipicolinate. L-Aspartate 4-semialdehyde + Pyruvate <=> (2S,4S)-4-Hydroxy-2,3,4,5-tetrahydrodipicolinate + H2O (R10147, EC 4.3.3.7). Catalysed by 4-hydroxy-tetrahydrodipicolinate synthase: DNC_03245.
4. (2S,4S)-4-Hydroxy-2,3,4,5-tetrahydrodipicolinate => 2,3,4,5-Tetrahydrodipicolinate. 2,3,4,5-Tetrahydrodipicolinate + NAD+ + H2O <=> (2S,4S)-4-Hydroxy-2,3,4,5-tetrahydrodipicolinate + NADH + H+ (R04198, EC 1.17.1.8). Catalysed by 4-hydroxy-tetrahydrodipicolinate reductase: DNC_03260. Alternatively: 2,3,4,5-Tetrahydrodipicolinate + NADP+ + H2O <=> (2S,4S)-4-Hydroxy-2,3,4,5-tetrahydrodipicolinate + NADPH + H+ (R04199, EC 1.17.1.8). Catalysed by 4-hydroxy-tetrahydrodipicolinate reductase: DNC_03260.
5. 2,3,4,5-Tetrahydrodipicolinate => LL-2,6-Diaminoheptanedioate. LL-2,6-Diaminoheptanedioate + 2-Oxoglutarate <=> 2,3,4,5-Tetrahydrodipicolinate + L-Glutamate + H2O (R07613, EC 2.6.1.83). Catalysed by LL-diaminopimelate aminotransferase: DNC_03400.
6. LL-2,6-Diaminoheptanedioate <=> meso-2,6-Diaminoheptanedioate (R02735, EC 5.1.1.7). Catalysed by diaminopimelate epimerase: DNC_03610.
7. meso-2,6-Diaminoheptanedioate => L-Lysine. Reaction R00451. No gene is listed for this step.

Further reactions
  D-Fructose 6-phosphate <=> D-Fructose 1,6-bisphosphate. ATP + D-Fructose 6-phosphate <=> ADP + D-Fructose 1,6-bisphosphate (R00756, EC 2.7.1.11). Catalysed by 6-phosphofructokinase 1: DNC_02390.
  D-Fructose 1,6-bisphosphate <=> D-Glyceraldehyde 3-phosphate. D-Fructose 1,6-bisphosphate <=> Glycerone phosphate + D-Glyceraldehyde 3-phosphate (R01068, EC 4.1.2.13). Catalysed by fructose-bisphosphate aldolase, class I: DNC_02455.
  Phenylpyruvate => L-Phenylalanine. L-Phenylalanine + 2-Oxoglutarate <=> Phenylpyruvate + L-Glutamate (R00694, EC 2.6.1.1). Catalysed by aspartate aminotransferase: DNC_00030.
  3-(4-Hydroxyphenyl)pyruvate => L-Tyrosine. L-Tyrosine + 2-Oxoglutarate <=> 3-(4-Hydroxyphenyl)pyruvate + L-Glutamate (R00734, EC 2.6.1.1). Catalysed by aspartate aminotransferase: DNC_00030.
  L-Aspartate <=> Oxaloacetate. L-Aspartate + 2-Oxoglutarate <=> Oxaloacetate + L-Glutamate (R00355, EC 2.6.1.1). Catalysed by aspartate aminotransferase: DNC_00030.
  Glycine <=> L-Serine. 5,10-Methylenetetrahydrofolate + Glycine + H2O <=> Tetrahydrofolate + L-Serine (R00945, EC 2.1.2.1). Catalysed by glycine hydroxymethyltransferase: DNC_03620.

Modules complete in this genome
  Shikimate pathway, phosphoenolpyruvate + erythrose-4P => chorismate (M00022)
  Glycolysis, core module involving three-carbon compounds (M00002)
  Pentose phosphate pathway, non-oxidative phase, fructose-6P => ribose-5P (M00007)
